# De Novo Triacylglycerol Biosynthesis TG(14:1(9Z)/20:0/20:5(5Z,8Z,11Z,14Z,17Z)) (SMP0073347, PW074363)

Organism: Bos taurus
Category: Metabolic

## Description
A triglyceride (TG, triacylglycerol, TAG, or triacylglyceride) is an ester derived from glycerol and three fatty acids. Triglycerides are the main constituents of body fat in humans and other animals, as well as vegetable fat. They are also present in the blood to enable the bidirectional transference of adipose fat and blood glucose from the liver, and are a major component of human skin oils (Wikipedia). De novo biosynthesis of triglycerides is also known as the phosphatidic acid pathway, and it is mainly associated with the liver and adipose tissue. All membrane-localized enzymes are coloured dark green in the image. First, dihydroxyacetone phosphate (or glycerone phosphate) from glycolysis is used by the cytosolic enzyme glycerol-3-phosphate dehydrogenase [NAD(+)] to synthesize sn-glycerol 3-phosphate. Second, the mitochondrial outer membrane enzyme glycerol-3-phosphate acyltransferase esterifies an acyl-group to the sn-1 position of sn-glycerol 3-phosphate to form 1-acyl-sn-glycerol 3-phosphate (lysophosphatidic acid or LPA). The next three steps are localized to the endoplasmic reticulum membrane. The enzyme 1-acyl-sn-glycerol-3-phosphate acyltransferase converts LPA into phosphatidic acid (1,2-diacyl-sn-glycerol 3-phosphate) by esterifying an acyl-group to the sn-2 position of the glycerol backbone. Next, magnesium-dependent phosphatidate phosphatase catalyzes the conversion of phosphatidic acid into diacylglycerol. Last, the enzyme diacylglycerol O-acyltransferase synthesizes triacylglycerol from diacylglycerol and a fatty acyl-CoA.

## Steps
1. NADH + Dihydroxyacetone phosphate + Hydrogen Ion => NAD + Glycerol 3-phosphate; enzyme: Glycerol-3-phosphate dehydrogenase [NAD(+)], cytoplasmic (GPD1)
2. Myristoleoyl-CoA + Glycerol 3-phosphate => Coenzyme A + LPA(14:1(9Z)/0:0); enzyme: Dihydroxyacetone phosphate acyltransferase (GNPAT)
3. Transport: LPA(14:1(9Z)/0:0) [Mitochondrial Outer Membrane] => LPA(14:1(9Z)/0:0) [Endoplasmic Reticulum Membrane]
4. Eicosanoyl-CoA + LPA(14:1(9Z)/0:0) => Coenzyme A + PA(14:1(9Z)/20:0); enzyme: 1-acyl-sn-glycerol-3-phosphate acyltransferase alpha (AGPAT1)
5. PA(14:1(9Z)/20:0) + Water => DG(14:1(9Z)/20:0/0:0) + Phosphate; enzyme: Lipin 1 (LPIN1)
6. Eicosapentaenoyl-CoA + DG(14:1(9Z)/20:0/0:0) => Coenzyme A + TG(14:1(9Z)/20:0/20:5(5Z,8Z,11Z,14Z,17Z)); enzyme: Diacylglycerol O-acyltransferase 1 (DGAT1)

## Linked pathways
Glycolysis via Dihydroxyacetone phosphate

## Proteins
Glycerol-3-phosphate dehydrogenase [NAD(+)], cytoplasmic (GPD1, Q5EA88); Dihydroxyacetone phosphate acyltransferase (GNPAT, A4IF87); Lipin 1 (LPIN1, E1BPE8); Diacylglycerol O-acyltransferase 1 (DGAT1, Q8MK44); 1-acyl-sn-glycerol-3-phosphate acyltransferase alpha (AGPAT1, Q95JH2)

## Metabolites
Coenzyme A; DG(14:1(9Z)/20:0/0:0); Dihydroxyacetone phosphate; Eicosanoyl-CoA; Eicosapentaenoyl-CoA; Glycerol 3-phosphate; Hydrogen Ion; LPA(14:1(9Z)/0:0); Myristoleoyl-CoA; NAD; NADH; PA(14:1(9Z)/20:0); Phosphate; TG(14:1(9Z)/20:0/20:5(5Z,8Z,11Z,14Z,17Z)); Water